AGORA2 Staphylococcus aureus subsp aureus C101: Methionine and cysteine metabolism
Organism: Staphylococcus aureus subsp aureus C101
19 reactions and 20 genes.

1. Methyltransferase (5MTHCYST), EC 2.1.1.-
   5 Methyltetrahydropteroyltri L glutamate + S-Adenosyl-L-homocysteine + H+ <=> S-Adenosyl-L-methionine + Tetrahydropteroyltri L glutamate  (cytosol)
   Genes: SARG_RS06870

2. S-adenosylhomocysteine nucleosidase reversible (AHCYSNS_r), EC 3.2.2.9
   S-Adenosyl-L-homocysteine + H2O <=> Adenine + S-Ribosyl-L-homocysteine  (cytosol)
   Genes: SARG_RS12960 and SARG_RS12960

3. S-ribosylhomocysteine cleavage enzyme (RHCCE), EC 4.4.1.21
   S-Ribosyl-L-homocysteine => 4,5-dihydroxy-2,3-pentanedione + L-homocysteine  (cytosol)
   Genes: SARG_RS15605

4. Cystathionine Beta-Synthase (CYSTS), EC 4.2.1.22
   L-homocysteine + L-serine => L-cystathionine + H2O  (cytosol)
   Genes: 585149.6.583_8.peg or 585149.6.640_5.peg

5. Cystathionine G-Lyase (CYSTGL), EC 4.4.1.1
   L-cystathionine + H2O => 2-Oxobutanoate + L-cysteine + Ammonium  (cytosol)
   Genes: SARG_RS07195

6. O-succinylhomoserine lyase (elimination), reversible (SHSL4r), EC 4.2.99.9
   H2O + O-Succinyl-L-homoserine <=> 2-Oxobutanoate + H+ + Ammonium + Succinate  (cytosol)
   Genes: SARG_RS06885

7. O-succinylhomoserine lyase reversible (SHSL1r), EC 4.2.99.9
   L-cysteine + O-Succinyl-L-homoserine <=> L-cystathionine + H+ + Succinate  (cytosol)
   Genes: SARG_RS06885

8. cystathionine b-lyase (CYSTL), EC 4.4.1.8
   L-cystathionine + H2O => L-homocysteine + Ammonium + Pyruvate  (cytosol)
   Genes: SARG_RS06880

9. Methionine Synthase (METS), EC 2.1.1.13
   5-Methyltetrahydrofolate + L-homocysteine => H+ + L-methionine + 5,6,7,8-Tetrahydrofolate  (cytosol)

10. Methionine Adenosyltransferase (METAT), EC 2.5.1.6
   ATP + H2O + L-methionine => S-Adenosyl-L-methionine + phosphate + Diphosphate  (cytosol)
   Genes: SARG_RS13805

11. L-methionine-S-oxide reductase, reversible (METSOXR1r), EC 1.8.4.13, 1.8.4.14
   L-Methionine Sulfoxide + Reduced thioredoxin <=> H2O + L-methionine + Oxidized thioredoxin  (cytosol)
   Genes: SARG_RS05120 or SARG_RS0103760

12. cysteine synthase (Thiosulfate) (CYSS3r), EC 2.5.1.47
   O-Acetyl-L-serine + Reduced thioredoxin + thiosulfate(2-) <=> Acetate + L-cysteine + H+ + Sulfite + Oxidized thioredoxin  (cytosol)
   Genes: SARG_RS07465 or SARG_RS05680

13. Cysteine Desulfhydrase (CYSDS), EC 4.4.1.1
   L-cysteine + H2O => Hydrogen sulfide + Ammonium + Pyruvate  (cytosol)
   Genes: SARG_RS07195 or SARG_RS06880

14. cysteine synthase (CYSS), EC 2.5.1.47
   O-Acetyl-L-serine + Hydrogen sulfide => Acetate + L-cysteine + H+  (cytosol)
   Genes: 585149.6.583_8.peg or 585149.6.640_5.peg

15. O-Acetyl-L-homoserine succinate-lyase (adding cysteine) (METB1), EC 2.5.1.48
   O-Acetyl-L-homoserine + L-cysteine => Acetate + L-cystathionine + H+  (cytosol)
   Genes: 585149.6.512.peg

16. 5 methyltetrahydropteroyltriglutamate homocysteine S methyltransferase (MTHPTGHM), EC 2.1.1.14
   5 Methyltetrahydropteroyltri L glutamate + L-homocysteine => L-methionine + Tetrahydropteroyltri L glutamate  (cytosol)
   Genes: 585149.6.509_18.peg

17. homoserine O-trans-acetylase (HSERTA), EC 2.3.1.31
   Acetyl-CoA + L-homoserine <=> O-Acetyl-L-homoserine + CoA  (cytosol)
   Genes: 585149.6.214.peg

18. Serine acetyltransferase (EC 2.3.1.30) (SERATi)
   Acetyl-CoA + L-serine => O-Acetyl-L-serine + CoA  (cytosol)
   Genes: 585149.6.1500_3.peg or 585149.6.659_1.peg

19. L-Serine Ammonia-Lyase Ec:4.3.1.17 (r0060)
   L-serine => Ammonium + Pyruvate  (cytosol)
   Genes: SARG_RS04465 and SARG_RS04470

Genes: SARG_RS06870, SARG_RS12960, SARG_RS07195, SARG_RS06880, 585149.6.583_8.peg, 585149.6.640_5.peg, SARG_RS07465, SARG_RS05680, 585149.6.214.peg, SARG_RS13805, 585149.6.512.peg, SARG_RS05120, SARG_RS0103760, 585149.6.509_18.peg, SARG_RS15605, 585149.6.1500_3.peg, 585149.6.659_1.peg, SARG_RS06885, SARG_RS04465, SARG_RS04470